Histidine metabolism - Rhodopseudomonas palustris DX-1
KEGG pathway rpx00340
Organism: Rhodopseudomonas palustris DX-1 (Prokaryotes > Bacteria > Alphaproteobacteria > Rhodopseudomonas)
Genes are placed on KEGG's reference pathway by orthology. The organism may not use every step.
Only part of this genome's gene assignments is listed here.
Class: Metabolism > Amino acid metabolism

Histidine biosynthesis, PRPP => histidine (module M00026, complete in this genome)
1) 5-Phospho-alpha-D-ribose 1-diphosphate <=> 1-(5-Phospho-D-ribosyl)-ATP. 1-(5-Phospho-D-ribosyl)-ATP + Diphosphate <=> ATP + 5-Phospho-alpha-D-ribose 1-diphosphate (R01071, EC 2.4.2.17). Catalysed by ATP phosphoribosyltransferase: Rpdx1_1319.
2) 1-(5-Phospho-D-ribosyl)-ATP => Phosphoribosyl-AMP. 1-(5-Phospho-D-ribosyl)-ATP + H2O <=> Phosphoribosyl-AMP + Diphosphate (R04035, EC 3.6.1.31). Catalysed by phosphoribosyl-ATP pyrophosphohydrolase: Rpdx1_0312, Rpdx1_4880.
3) Phosphoribosyl-AMP => 5-(5-Phospho-D-ribosylaminoformimino)-1-(5-phosphoribosyl)-imidazole-4-carboxamide. Phosphoribosyl-AMP + H2O <=> 5-(5-Phospho-D-ribosylaminoformimino)-1-(5-phosphoribosyl)-imidazole-4-carboxamide (R04037, EC 3.5.4.19). Catalysed by phosphoribosyl-AMP cyclohydrolase: Rpdx1_1992.
4) 5-(5-Phospho-D-ribosylaminoformimino)-1-(5-phosphoribosyl)-imidazole-4-carboxamide <=> N-(5'-Phospho-D-1'-ribulosylformimino)-5-amino-1-(5''-phospho-D-ribosyl)-4-imidazolecarboxamide (R04640, EC 5.3.1.16). Catalysed by phosphoribosylformimino-5-aminoimidazole carboxamide ribotide isomerase: Rpdx1_0314.
5) N-(5'-Phospho-D-1'-ribulosylformimino)-5-amino-1-(5''-phospho-D-ribosyl)-4-imidazolecarboxamide => D-erythro-1-(Imidazol-4-yl)glycerol 3-phosphate. N-(5'-Phospho-D-1'-ribulosylformimino)-5-amino-1-(5''-phospho-D-ribosyl)-4-imidazolecarboxamide + L-Glutamine <=> D-erythro-1-(Imidazol-4-yl)glycerol 3-phosphate + 1-(5'-Phosphoribosyl)-5-amino-4-imidazolecarboxamide + L-Glutamate (R04558, EC 4.3.2.10). Catalysed by imidazole glycerol-phosphate synthase subunit HisF: Rpdx1_0313; imidazole glycerol-phosphate synthase subunit HisH: Rpdx1_0316.
6) D-erythro-1-(Imidazol-4-yl)glycerol 3-phosphate => 3-(Imidazol-4-yl)-2-oxopropyl phosphate. D-erythro-1-(Imidazol-4-yl)glycerol 3-phosphate <=> 3-(Imidazol-4-yl)-2-oxopropyl phosphate + H2O (R03457, EC 4.2.1.19). Catalysed by imidazoleglycerol-phosphate dehydratase: Rpdx1_0318.
7) 3-(Imidazol-4-yl)-2-oxopropyl phosphate <=> L-Histidinol phosphate. L-Histidinol phosphate + 2-Oxoglutarate <=> 3-(Imidazol-4-yl)-2-oxopropyl phosphate + L-Glutamate (R03243, EC 2.6.1.9). Catalysed by histidinol-phosphate aminotransferase: Rpdx1_4657.
8) L-Histidinol phosphate => L-Histidinol. L-Histidinol phosphate + H2O <=> L-Histidinol + Orthophosphate (R03013, EC 3.1.3.15). Catalysed by histidinol-phosphatase: Rpdx1_1065.
9) L-Histidinol => L-Histidinal. L-Histidinol + NAD+ <=> L-Histidinal + NADH + H+ (R03012, EC 1.1.1.23). Catalysed by histidinol dehydrogenase: Rpdx1_4734.
10) L-Histidinal => L-Histidine. L-Histidinal + H2O + NAD+ <=> L-Histidine + NADH + H+ (R01163, EC 1.1.1.23). Catalysed by histidinol dehydrogenase: Rpdx1_4734.

Further reactions
- L-Glutamate + L-Cysteine => gamma-L-Glutamyl-L-cysteine. ATP + L-Glutamate + L-Cysteine <=> ADP + Orthophosphate + gamma-L-Glutamyl-L-cysteine (R00894, EC 6.3.2.2). Catalysed by glutamate---cysteine ligase: Rpdx1_0986.
- L-Histidine => Hercynine. L-Histidine + 3 S-Adenosyl-L-methionine + H+ <=> Hercynine + 3 S-Adenosyl-L-homocysteine (R01169, EC 2.1.1.44). Catalysed by L-histidine Nalpha-methyltransferase: Rpdx1_3919.
- Imidazole-4-acetaldehyde => Imidazole-4-acetate. Imidazole-4-acetaldehyde + NAD+ + H2O <=> Imidazole-4-acetate + NADH + H+ (R04065, EC 1.2.1.3). Catalysed by aldehyde dehydrogenase (NAD+): Rpdx1_3373.
- N-Methylhistamine => Methylimidazole acetaldehyde. N-Methylhistamine + H2O + Oxygen <=> Methylimidazole acetaldehyde + Ammonia + Hydrogen peroxide (R04674, EC 1.4.3.4). Catalysed by monoamine oxidase: Rpdx1_0247.

Modules complete in this genome
- Histidine biosynthesis, PRPP => histidine (M00026)
